Inositol phosphate metabolism in an organism or community that the file does not name
Subsystem of iJV803_M_album_BG8_GEM_R_full_version_updated (bgreen0202/Biol499), a genome-scale metabolic model of an organism or community that the file does not name. It holds 6 reactions and 6 genes.
The model file names no subsystems; reactions are grouped by the subsystem or pathway that their identifiers have in BiGG, VMH, KEGG or MetaCyc, so a group may be only a fragment of its pathway.

- H2O-e + Inositol-1-phosphate-c => Phosphate-e + L-Inositol-c in the cytosol. myo-Inositol 1-phosphate phosphahydrolase (EC 3.1.3.25), encoded by Malb_3449 or Malb_98.
- H2O-e + 1-Phosphatidyl-1D-myo-inositol-3-4-bisphosphate-c <=> H-e + Phosphate-e + 1-Phosphatidyl-1D-myo-inositol-3-phosphate-c in the cytosol. 1-phosphatidyl-1D-myo-inositol-3,4-bisphosphate 4-phosphohydrolase (EC 3.1.3.66), encoded by Malb_556.
- H2O-e + Inositol-3-4-bisphosphate-c <=> 2 H-e + Phosphate-e + Inositol-3-phosphate-c in the cytosol. D-myo-Inositol-3,4-bisphosphate 4-phosphohydrolase (EC 3.1.3.66), encoded by Malb_556.
- H2O-e + Phytate-c <=> H-e + Phosphate-e + Inositol-1-2-3-5-6-pentakisphosphate-c in the cytosol. myo-Inositol-hexakisphosphate 6-phosphohydrolase (EC 3.1.3.26, 3.1.3.62), encoded by Malb_2729 or Malb_4064.
- H2O-e + Inositol-4-phosphate-c => Phosphate-e + L-Inositol-c in the cytosol. myo-Inositol 4-phosphate phosphahydrolase (EC 3.1.3.25), encoded by Malb_98 or Malb_3449.
- ATP-c + Ins1-4-5P3-c => ADP-c + Inositol-1-3-4-5-tetrakisphosphate-c in the cytosol. ATP:1D-myo-inositol-1,4,5-trisphosphate 3-phosphotransferase (EC 2.7.1.127), encoded by Malb_1568.